Starch and sucrose metabolism in an organism or community that the file does not name
Subsystem of BF_SR (itsamit/BovineGut), a genome-scale metabolic model of an organism or community that the file does not name. It holds 24 reactions and 46 genes.
The model file names no subsystems; reactions are grouped by the subsystem or pathway that their identifiers have in BiGG, VMH, KEGG or MetaCyc, so a group may be only a fragment of its pathway.

reaction | equation | compartment | EC | gene rule | PMID
maltose glucohydrolase | Maltose + H2O => 2 D-Glucose | c0sr | 3.2.1.20 | fig|6666666.1104745.peg.2001 | -
Amylomaltase (maltotetraose) | Maltotetraose + Maltose <=> Maltopentaose + D-Glucose | c0sr | 2.4.1.25, 2.4.1.8, 3.2.1.20 | fig|6666666.1104745.peg.2622 | -
Amylomaltase (maltopentaose) | Maltose + Maltopentaose <=> Maltohexaose + D-Glucose | c0sr | 2.4.1.25, 2.4.1.8, 3.2.1.20 | fig|6666666.1104745.peg.2622 | -
Amylomaltase (maltotriose) | Amylotriose + Maltose <=> D-Glucose + Maltotetraose | c0sr | 2.4.1.25, 2.4.1.8, 3.2.1.20 | fig|6666666.1104745.peg.2622 | -
Maltose alpha-D-glucosylmutase | Maltose <=> TRHL | c0sr | 5.4.99.16 | fig|6666666.1104745.peg.567 | -
ATP alpha D glucose 1 phosphate adenylyltransferase | Glucose-1-phosphate + ATP <=> ADPglucose + PPi | c0sr | 2.7.7.27 | (fig|6666666.1104745.peg.2617) and (fig|6666666.1104745.peg.2618) | -
UDPglucuronate 4-epimerase | UDPglucuronate <=> UDPgalacturonate | c0sr | 5.1.3.6 | fig|6666666.1104745.peg.564 | -
3 phospho D glyceroyl phosphate alpha D glucose 1 phosphate 6 phosphotransferase | H+ + Glucose-1-phosphate + 1,3-Bisphospho-D-glycerate <=> alpha-D-glucose-1,6-biphosphate + 3-Phosphoglycerate | c0sr | 2.7.1.106 | fig|6666666.1104745.peg.1964 or fig|6666666.1104745.peg.2114 | -
Sucrose 6-phosphate fructohydrolase | H2O + 6-Phosphosucrose <=> D-glucose-6-phosphate + D-Fructose | c0sr | 3.2.1.26 | fig|6666666.1104745.peg.216 | -
GTP:alpha-D-glucose-1-phosphate guanylyltransferase | GTP + Glucose-1-phosphate <=> GDP-glucose + PPi | c0sr | 2.7.7.34 | fig|6666666.1104745.peg.2171 | -
maltose glucohydrolase | Maltose + H2O => 2 D-Glucose | c0bf | 3.2.1.20 | fig|6666666.1032887.peg.1682 or fig|6666666.1032887.peg.2150 or fig|6666666.1032887.peg.1813 | -
Amylomaltase (maltotetraose) | Maltotetraose + Maltose <=> Maltopentaose + D-Glucose | c0bf | 2.4.1.25, 2.4.1.8, 3.2.1.20 | fig|6666666.1032887.peg.3959 or fig|6666666.1032887.peg.3877 | -
D-Glucoside glucohydrolase | D-Glucoside + H2O <=> ROH + D-Glucose | c0bf | 3.2.1.21 | fig|6666666.1032887.peg.3240 | -
Amylomaltase (maltopentaose) | Maltose + Maltopentaose <=> Maltohexaose + D-Glucose | c0bf | 2.4.1.25, 2.4.1.8, 3.2.1.20 | fig|6666666.1032887.peg.3877 or fig|6666666.1032887.peg.3959 | -
Amylomaltase (maltotriose) | Maltose + Amylotriose <=> D-Glucose + Maltotetraose | c0bf | 2.4.1.25, 2.4.1.8, 3.2.1.20 | fig|6666666.1032887.peg.3959 or fig|6666666.1032887.peg.3877 | -
Dextrin 6-alpha-D-glucanohydrolase | Starch + H2O <=> Amylose + D-Glucose | c0bf | 3.2.1.33 | fig|6666666.1032887.peg.771 or fig|6666666.1032887.peg.3731 or fig|6666666.1032887.peg.3719 or fig|6666666.1032887.peg.3880 or fig|6666666.1032887.peg.770 | -
Maltose alpha-D-glucosylmutase | Maltose <=> TRHL | c0bf | 5.4.99.16 | fig|6666666.1032887.peg.3033 | -
cellobiose glucohydrolase | CELB + H2O => 2 beta-D-Glucose | c0bf | 3.2.1.21 | fig|6666666.1032887.peg.1048 or fig|6666666.1032887.peg.3613 or fig|6666666.1032887.peg.2885 or fig|6666666.1032887.peg.1974 or fig|6666666.1032887.peg.675 or fig|6666666.1032887.peg.2996 or fig|6666666.1032887.peg.747 or fig|6666666.1032887.peg.798 or fig|6666666.1032887.peg.3611 or fig|6666666.1032887.peg.3612 or fig|6666666.1032887.peg.673 or fig|6666666.1032887.peg.3264 or fig|6666666.1032887.peg.674 or fig|6666666.1032887.peg.3240 | -
beta-D-Glucose 1-phosphate 1,6-phosphomutase | beta-D-Glucose 1-phosphate <=> beta-D-Glucose 6-phosphate | c0bf | 5.4.2.6 | fig|6666666.1032887.peg.650 or fig|6666666.1032887.peg.650 | -
cellobiose glucohydrolase | H2O + CELB => 2 D-Glucose | c0bf | 3.2.1.21, 3.2.1.74 | fig|6666666.1032887.peg.1048 or fig|6666666.1032887.peg.2885 or fig|6666666.1032887.peg.3613 or fig|6666666.1032887.peg.1974 or fig|6666666.1032887.peg.675 or fig|6666666.1032887.peg.2996 or fig|6666666.1032887.peg.798 or fig|6666666.1032887.peg.747 or fig|6666666.1032887.peg.3612 or fig|6666666.1032887.peg.3611 or fig|6666666.1032887.peg.673 or fig|6666666.1032887.peg.3264 or fig|6666666.1032887.peg.674 or fig|6666666.1032887.peg.3240 | -
sucrose phosphate alpha D glucosyltransferase | Phosphate + Sucrose <=> D-Fructose + Glucose-1-phosphate | c0bf | 2.4.1.7 | fig|6666666.1032887.peg.1906 | -
ATP alpha D glucose 1 phosphate adenylyltransferase | Glucose-1-phosphate + ATP <=> ADPglucose + PPi | c0bf | 2.7.7.27 | (fig|6666666.1032887.peg.61) and (fig|6666666.1032887.peg.1408 or fig|6666666.1032887.peg.62 or fig|6666666.1032887.peg.1407) | -
3 phospho D glyceroyl phosphate alpha D glucose 1 phosphate 6 phosphotransferase | H+ + Glucose-1-phosphate + 1,3-Bisphospho-D-glycerate <=> 3-Phosphoglycerate + alpha-D-glucose-1,6-biphosphate | c0bf | 2.7.1.106 | fig|6666666.1032887.peg.1574 or fig|6666666.1032887.peg.3004 or fig|6666666.1032887.peg.3911 | -
CTP alpha D glucose 1 phosphate cytidylyltransferase | CTP + Glucose-1-phosphate <=> CDP-glucose + PPi | c0bf | 2.7.7.33 | fig|6666666.1032887.peg.1853 or fig|6666666.1032887.peg.2915 | -